AGORA2 Bifidobacterium breve MCC 1094: Reactions with no subsystem
Organism: Bifidobacterium breve MCC 1094
3 reactions and 6 genes.

1. ATP synthase (four protons for one ATP), EC 3.6.3.14
   ADP [cytosol] + 4 H+ [extracellular space] + phosphate [cytosol] -> ATP [cytosol] + H2O [cytosol] + 3 H+ [cytosol]
   Genes: unknown genes and BBM1094_RS07395 and BBM1094_RS07390 and BBM1094_RS07375 and BBM1094_RS07385 and unknown genes and BBM1094_RS07380

2. ferredoxin oxidoreductase, EC 1.18.1.2
   Reduced ferredoxin + NADP+ <-> Oxidized ferredoxin + H+ + NADPH  (cytosol)
   Genes: BBM1094_RS04705

3. bio1
   0.0079397 10-Formyltetrahydrofolate + 0.0079397 2-Demethylmenaquinone 8 + 0.0079397 5-Methyltetrahydrofolate + 0.0079397 acyl carrier protein + 0.0018061 Peptidoglycan polymer (n subunits) + 0.0079397 Adenosylcobalamin + 0.0018061 Anteisoheptadecanoyllipoteichoic acid (n=24), linked, unsubstituted + 0.0018061 Anteisoheptadecanoyllipoteichoic acid (n=24), linked, N-acetyl-D-glucosamine + 0.0018061 Anteisoheptadecanoyllipoteichoic acid (n=24), linked, D-alanine substituted + 0.0018061 Anteisoheptadecanoyllipoteichoic acid (n=24), linked, glucose substituted + 0.26756 L-alanine + 0.0079397 S-Adenosyl-L-methionine + 0.1934 L-arginine + 0.14833 L-asparagine + 0.14833 L-aspartate + 41.2914 ATP + 0.0079397 calcium(2+) + 0.0079397 Chloride + 0.0085871 cardiolipin (tetraoctadecanoyl, n-C18:0) + 0.0085871 cardiolipin (14-methyl-hexadecanoyl, anteiso-C17) + 0.0085871 cardiolipin (15-methyl-hexadecanoyl, iso-C17) + 0.0079397 CoA + 0.0079397 Co2+ + 0.026124 CTP + 0.0079397 Cu2+ + 0.056954 L-cysteine + 0.011017 dATP + 0.015854 dCTP + 0.015854 dGTP + DNA replication + 0.011017 dTTP + 0.0079397 FAD + 0.0079397 Fe2+ + 0.0079397 Fe3+ + 0.261 L-glutamine + 0.261 L-glutamate + 0.40933 Glycine + 0.0018061 glycerol teichoic acid (n=45), linked, unsubstituted + 0.0018061 glycerol teichoic acid (n=45), linked, D-ala substituted + 0.0018061 glycerol teichoic acid (n=45), linked, glucose substituted + 0.0079397 Reduced glutathione + 0.042403 GTP + 41.257 H+ + 0.081948 L-histidine + 0.0018061 Isoheptadecanoyllipoteichoic acid (n=24), linked, unsubstituted + 0.0018061 Isoheptadecanoyllipoteichoic acid (n=24), linked, N-acetyl-D-glucosamine + 0.0018061 Isoheptadecanoyllipoteichoic acid (n=24), linked, D-alanine substituted + 0.0018061 Isoheptadecanoyllipoteichoic acid (n=24), linked, glucose substituted + 0.27043 L-isoleucine + 0.0079397 potassium + 0.34746 L-leucine + 0.3237 L-lysine + 0.1135 L-methionine + 0.0079397 magnesium + 0.0079397 Mn2+ + 0.0079397 Menaquinone 8 + 0.0079397 NAD+ + 0.0079397 NADP+ + 0.0085871 phosphatidylethanolamine (dioctadecanoyl, n-C18:0) + 0.0085871 Phosphatidylethanolamine (14-methyl-hexadecanoyl, anteiso-C17) + 0.0085871 Phosphatidylethanolamine (15-methyl-hexadecanoyl, iso-C17) + 0.0085871 Phosphatidylglycerol (dioctadecanoyl, n-C18:0) + 0.0085871 Phosphatidylglycerol (14-methyl-hexadecanoyl, anteiso-C17) + 0.0085871 Phosphatidylglycerol (15-methyl-hexadecanoyl, iso-C17) + 0.17619 L-phenylalanine + 0.0079397 Protoheme + 0.16103 L-proline + Protein biosynthesis + 0.0079397 Putrescine + 0.0079397 Pyridoxal 5-phosphate + 0.0079397 Ubiquinone-8 + 0.0079397 Riboflavin + RNA transcription + 0.21675 L-serine + 0.0079397 Siroheme + 0.0079397 sulfate + 0.0079397 Spermidine + 0.0018061 Stearoyllipoteichoic acid (n=24), linked, unsubstituted + 0.0018061 Stearoyllipoteichoic acid (n=24), linked, N-acetyl-D-glucosamine + 0.0018061 Stearoyllipoteichoic acid (n=24), linked, D-alanine substituted + 0.0018061 Stearoyllipoteichoic acid (n=24), linked, glucose substituted + 0.0018061 minor teichoic acid (acetylgalactosamine glucose phosphate, n=30) + 0.0079397 5,6,7,8-Tetrahydrofolate + 0.0079397 Thiamine diphosphate + 0.18684 L-threonine + 0.054496 L-tryptophan + 0.11104 L-tyrosine + 0.0018061 Undecaprenyl diphosphate + 0.028225 UTP + 0.30772 L-valine + 0.0079397 Zinc -> 0.0072242 Peptidoglycan polymer (n-1 subunits) + 41.257 ADP + 0.0079397 apoprotein + Produced biomass + 0.0079397 Cobinamide + 0.0079397 5,6-Dimethylbenzimidazole + 45.354 H2O + 41.2491 phosphate + 0.18489 Diphosphate  (cytosol)